Cardiolipin Biosynthesis CL(i-13:0/i-17:0/i-22:0/i-14:0) (SMP0058807, PW059734)

Organism: Homo sapiens
Category: Disease

Description:
Cardiolipin (CL) is an important component of the inner mitochondrial membrane where it constitutes about 20% of the total lipid composition. It is essential for the optimal function of numerous enzymes that are involved in mitochondrial energy metabolism. (Wikipedia) Cardiolipin biosynthesis occurs mainly in the mitochondria, but there also exists an alternative synthesis route for CDP-diacylglycerol that takes place in the endoplasmic reticulum. This second route may supplement this pathway. All membrane-localized enzymes are coloured dark green in the image. First, dihydroxyacetone phosphate (or glycerone phosphate) from glycolysis is used by the cytosolic enzyme glycerol-3-phosphate dehydrogenase [NAD(+)] to synthesize sn-glycerol 3-phosphate. Second, the mitochondrial outer membrane enzyme glycerol-3-phosphate acyltransferase esterifies an acyl-group to the sn-1 position of sn-glycerol 3-phosphate to form 1-acyl-sn-glycerol 3-phosphate (lysophosphatidic acid or LPA). Third, the enzyme 1-acyl-sn-glycerol-3-phosphate acyltransferase converts LPA into phosphatidic acid (PA or 1,2-diacyl-sn-glycerol 3-phosphate) by esterifying an acyl-group to the sn-2 position of the glycerol backbone. PA is then transferred to the inner mitochondrial membrane to continue cardiolipin synthesis. Fourth, magnesium-dependent phosphatidate cytidylyltransferase catalyzes the conversion of PA into CDP-diacylglycerol. Fifth, CDP-diacylglycerol--glycerol-3-phosphate 3-phosphatidyltransferase synthesizes phosphatidylglycerophosphate (PGP). Sixth, phosphatidylglycerophosphatase and protein-tyrosine phosphatase dephosphorylates PGP to form phosphatidylglycerol (PG). Last, cardiolipin synthase catalyzes the synthesis of cardiolipin by transferring a phosphatidyl group from a second CDP-diacylglycerol to PG. It requires a divalent metal cation cofactor. Newly synthesized cardiolipins undergo remodeling, a process carried out by the enzyme tafazzin. A mutated tafazzin gene disrupts this post-synthetic remodeling and causes Barth syndrome (BTHS), an X-linked human disease (PMID: 16973164). BTHS patients seem to lack acyl specificity and consequently, many potential cardiolipin species can exist (PMID: 16226238).

Proteins:
Phosphatidate cytidylyltransferase 2 (CDS2, O95674); Cardiolipin synthase (CRLS1, Q9UJA2); CDP-diacylglycerol--glycerol-3-phosphate 3-phosphatidyltransferase, mitochondrial (PGS1, Q32NB8); Glycerol-3-phosphate acyltransferase 1, mitochondrial (GPAM, Q9HCL2); Glycerol-3-phosphate dehydrogenase [NAD(+)], cytoplasmic (GPD1, P21695); Phosphatidylglycerophosphatase and protein-tyrosine phosphatase 1 (PTPMT1, Q8WUK0); 1-acyl-sn-glycerol-3-phosphate acyltransferase epsilon (AGPAT5, Q9NUQ2)

Metabolites:
CDP-DG(i-13:0/i-17:0); CDP-DG(i-22:0/i-14:0); CL(i-13:0/i-17:0/i-22:0/i-14:0); Coenzyme A; Cytidine monophosphate; Cytidine triphosphate; Dihydroxyacetone phosphate; Glycerol 3-phosphate; Hydrogen Ion; Isoheptadecanoyl-CoA; Isotridecanoyl-CoA; LPA(i-13:0/0:0); NAD; NADH; PA(i-13:0/i-17:0); PG(i-13:0/i-17:0); PGP(i-13:0/i-17:0); Phosphate; Pyrophosphate; Water

Steps:
1. NADH + Dihydroxyacetone phosphate + Hydrogen Ion => NAD + Glycerol 3-phosphate; enzyme: Glycerol-3-phosphate dehydrogenase [NAD(+)], cytoplasmic (GPD1)
2. Isotridecanoyl-CoA + Glycerol 3-phosphate => Coenzyme A + LPA(i-13:0/0:0); enzyme: Glycerol-3-phosphate acyltransferase 1, mitochondrial (GPAM)
3. LPA(i-13:0/0:0) + Isoheptadecanoyl-CoA => Coenzyme A + PA(i-13:0/i-17:0); enzyme: 1-acyl-sn-glycerol-3-phosphate acyltransferase epsilon (AGPAT5)
4. Cytidine triphosphate + PA(i-13:0/i-17:0) => CDP-DG(i-13:0/i-17:0) + Pyrophosphate; enzyme: Phosphatidate cytidylyltransferase 2 (CDS2); EC 2.7.7.41
5. CDP-DG(i-13:0/i-17:0) + Glycerol 3-phosphate => Cytidine monophosphate + PGP(i-13:0/i-17:0); enzyme: CDP-diacylglycerol--glycerol-3-phosphate 3-phosphatidyltransferase, mitochondrial (PGS1); EC 2.7.8.5
6. Water + PGP(i-13:0/i-17:0) => PG(i-13:0/i-17:0) + Phosphate; enzyme: Phosphatidylglycerophosphatase and protein-tyrosine phosphatase 1 (PTPMT1)
7. CDP-DG(i-22:0/i-14:0) + PG(i-13:0/i-17:0) => Cytidine monophosphate + CL(i-13:0/i-17:0/i-22:0/i-14:0); enzyme: Cardiolipin synthase (CRLS1)

Linked pathways:
Glycolysis via Dihydroxyacetone phosphate

References:
PMID 16678169, PMID 21173190, PMID 22409430, PMID 18238778, PMID 16460752, PMID 24549054, PMID 7772607, PMID 14702039, PMID 17974005